Phenylalanine, tyrosine and tryptophan biosynthesis in Citrobacter freundii UCI 32
Subsystem of Citrobacter_freundii_UCI_32_SEED_model (linsalrob/Genotype-Phenotype-Modeling), a genome-scale metabolic model of Citrobacter freundii UCI 32. It holds 18 reactions and 20 genes.
The model file names no subsystems; reactions are grouped by the subsystem or pathway that their identifiers have in BiGG, VMH, KEGG or MetaCyc, so a group may be only a fragment of its pathway.

reaction | equation | compartment | EC | gene rule | PMID
Phosphoenolpyruvate:D-erythrose-4-phosphate | D-Erythrose4-phosphate + H2O + Phosphoenolpyruvate → DAHP + H+ + Phosphate | cytosol_0 | 2.5.1.54 | unknown gene and (kb|g.212103.CDS.1809 or kb|g.212103.CDS.2939 or kb|g.212103.CDS.1611) and unknown gene | -
2-Dehydro-3-deoxy-D-arabino-heptonate 7-phosphate phosphate-lyase | DAHP → H+ + 5-Dehydroquinate + Phosphate | cytosol_0 | 4.6.1.3 | kb|g.212103.CDS.4385 | -
3-Dehydroquinate hydro-lyase | 5-Dehydroquinate → H2O + 3-Dehydroshikimate | cytosol_0 | 4.2.1.10 | kb|g.212103.CDS.1144 | -
Shikimate:NADP+ 5-oxidoreductase | NADP + Shikimate ⇌ H+ + 3-Dehydroshikimate + NADPH | cytosol_0 | 1.1.1.25 | kb|g.212103.CDS.1178 or kb|g.212103.CDS.763 or kb|g.212103.CDS.4208 | -
L-Aspartate:2-oxoglutarate aminotransferase | Pretyrosine + Oxaloacetate ⇌ Prephenate + L-Aspartate | cytosol_0 | 2.6.1.78 | kb|g.212103.CDS.814 | -
Prephenate hydro-lyase (decarboxylating) | Prephenate + H+ → H2O + CO2 + Phenylpyruvate | cytosol_0 | 4.2.1.91 | kb|g.212103.CDS.3246 | -
Prephenate:NADP+ oxidoreductase(decarboxylating) | Prephenate + NADP → p-hydroxyphenylpyruvate + CO2 + NADPH | cytosol_0 | 1.3.1.43 | kb|g.212103.CDS.3128 | -
Prephenate:NAD+ oxidoreductase(decarboxylating) | Prephenate + NAD → p-hydroxyphenylpyruvate + CO2 + NADH | cytosol_0 | 1.3.1.52 | kb|g.212103.CDS.3128 | -
ATP:shikimate 3-phosphotransferase | ATP + Shikimate ⇌ 3-phosphoshikimate + ADP | cytosol_0 | 2.7.1.71 | kb|g.212103.CDS.4198 or kb|g.212103.CDS.859 | -
Phosphoenolpyruvate:3-phosphoshikimate | 3-phosphoshikimate + Phosphoenolpyruvate ⇌ 5-O--1-Carboxyvinyl-3-phosphoshikimate + H+ + Phosphate | cytosol_0 | 2.5.1.19 | kb|g.212103.CDS.1682 | -
5-O-(1-Carboxyvinyl)-3-phosphoshikimate phosphate-lyase | 5-O--1-Carboxyvinyl-3-phosphoshikimate → H+ + Phosphate + Chorismate | cytosol_0 | 4.2.3.5 | kb|g.212103.CDS.3619 | -
Chorismate pyruvate-lyase (amino-accepting) | NH3 + Chorismate → H+ + Pyruvate + H2O + Anthranilate | cytosol_0 | 4.1.3.27 | kb|g.212103.CDS.2090 and kb|g.212103.CDS.2018 | -
N-(5-Phospho-D-ribosyl)anthranilate:pyrophosphate | Anthranilate + PRPP → N-5-phosphoribosyl-anthranilate + PPi | cytosol_0 | 2.4.2.18 | kb|g.212103.CDS.2090 | -
N-(5-Phospho-beta-D-ribosyl)anthranilate ketol-isomerase | N-5-phosphoribosyl-anthranilate ⇌ 1-(2-carboxyphenylamino)-1-deoxyribulose 5-phosphate | cytosol_0 | 5.3.1.24 | kb|g.212103.CDS.1935 | -
1-(2-Carboxyphenylamino)-1-deoxy-D-ribulose-5-phosphate | H+ + 1-(2-carboxyphenylamino)-1-deoxyribulose 5-phosphate → Indoleglycerol phosphate + H2O + CO2 | cytosol_0 | 4.1.1.48 | kb|g.212103.CDS.1935 | -
(1S,2R)-1-C-(indol-3-yl)glycerol 3-phosphate | Indoleglycerol phosphate ⇌ Glyceraldehyde3-phosphate + indol | cytosol_0 | 4.2.1.20 | kb|g.212103.CDS.2622 and kb|g.212103.CDS.2479 | -
L-Serine hydro-lyase (adding indoleglycerol-phosphate) | indol + L-Serine → L-Tryptophan + H2O | cytosol_0 | 4.2.1.20 | kb|g.212103.CDS.2622 and kb|g.212103.CDS.2479 | -
Chorismate pyruvate-lyase (amino-accepting) | L-Glutamine + Chorismate → H+ + Pyruvate + L-Glutamate + Anthranilate | cytosol_0 | 4.1.3.27 | kb|g.212103.CDS.2090 and kb|g.212103.CDS.2018 | -

Genes: kb|g.212103.CDS.4385, kb|g.212103.CDS.1809, kb|g.212103.CDS.2939, kb|g.212103.CDS.1611, kb|g.212103.CDS.2622, kb|g.212103.CDS.2479, kb|g.212103.CDS.1935, kb|g.212103.CDS.1144, kb|g.212103.CDS.814, kb|g.212103.CDS.3246, kb|g.212103.CDS.2090, kb|g.212103.CDS.2018, kb|g.212103.CDS.3619, kb|g.212103.CDS.1682, kb|g.212103.CDS.3128, kb|g.212103.CDS.4198, kb|g.212103.CDS.859, kb|g.212103.CDS.1178, kb|g.212103.CDS.763, kb|g.212103.CDS.4208